Glutathione metabolism - Anabaena sp. 90
KEGG pathway anb00480
Organism: Anabaena sp. 90 (Prokaryotes > Bacteria > Cyanobacteriota > Anabaena)
Derived from the reference map by orthology, which does not show that the pathway is active here.
Only part of this genome's gene assignments is listed here.
Class: Metabolism > Metabolism of other amino acids

## Reactions
gamma-L-Glutamyl-L-cysteine => Glutathione. ATP + gamma-L-Glutamyl-L-cysteine + Glycine <=> ADP + Orthophosphate + Glutathione (R00497, EC 6.3.2.3). Catalysed by glutathione synthase: gshB (ANA_C13686).
5-Oxoproline => L-Glutamate. ATP + 5-Oxoproline + 2 H2O <=> ADP + Orthophosphate + L-Glutamate (R00251, EC 3.5.2.9). Catalysed by 5-oxoprolinase (ATP-hydrolysing): ANA_C11608.
NADPH + Glutathione disulfide => NADP+ + Glutathione. 2 Glutathione + NADP+ <=> Glutathione disulfide + NADPH + H+ (R00115, EC 1.8.1.7). Catalysed by glutathione reductase (NADPH): ANA_C11790.
Cys-Gly => Glycine + L-Cysteine. Cys-Gly + H2O <=> L-Cysteine + Glycine (R00899, EC 3.4.11.1, 3.4.11.2). Catalysed by leucyl aminopeptidase: ANA_C10323; aminopeptidase N: ANA_C10653.
RX + Glutathione => R-S-Glutathione. RX + Glutathione <=> Halide + R-S-Glutathione (R03522, EC 2.5.1.18). Catalysed by glutathione S-transferase: ANA_C12675, ANA_C20345, ANA_C20501.
R-S-Cysteinylglycine => S-Substituted L-cysteine + Glycine. R-S-Cysteinylglycine + H2O <=> S-Substituted L-cysteine + Glycine (R04951, EC 3.4.11.1, 3.4.11.2). Catalysed by leucyl aminopeptidase: ANA_C10323; aminopeptidase N: ANA_C10653.
NADP+ => NADPH. Isocitrate + NADP+ <=> 2-Oxoglutarate + CO2 + NADPH + H+ (R00267, EC 1.1.1.42). Catalysed by isocitrate dehydrogenase: ANA_C10752.
NADP+ => NADPH. 6-Phospho-D-gluconate + NADP+ <=> D-Ribulose 5-phosphate + CO2 + NADPH + H+ (R01528, EC 1.1.1.44). Catalysed by 6-phosphogluconate dehydrogenase: gnd (ANA_C11873).
NADP+ => NADPH. beta-D-Glucose 6-phosphate + NADP+ <=> D-Glucono-1,5-lactone 6-phosphate + NADPH + H+ (R02736, EC 1.1.1.363, 1.1.1.49). Catalysed by glucose-6-phosphate 1-dehydrogenase: zwf (ANA_C12975).
